Transport reactions in Homo sapiens (part 16 of 20)
Subsystem of blankName (saracardoso/Metabolic_Models), a genome-scale metabolic model of Homo sapiens. It holds 4034 reactions and 586 genes.

reaction | equation | compartment | EC | gene rule | PMID
Transport of ValLeuPhe, Extracellular | H+ [extracellular] + Valyl-Leucyl-Phenylalanine [extracellular] → H+ [cytosol] + Valyl-Leucyl-Phenylalanine [cytosol] | several | - | SLC15A1 or SLC15A2 | - Closed in the default model.
Transport of ValLystyr, Extracellular | H+ [extracellular] + Valyl-Lysyl-Tyrosine [extracellular] → H+ [cytosol] + Valyl-Lysyl-Tyrosine [cytosol] | several | - | SLC15A1 or SLC15A2 | - Closed in the default model.
Transport of ValPheArg, Extracellular | H+ [extracellular] + Valyl-Phenylalanyl-Arginine [extracellular] → H+ [cytosol] + Valyl-Phenylalanyl-Arginine [cytosol] | several | - | SLC15A1 or SLC15A2 | - Closed in the default model.
Transport of ValProTrp, Extracellular | H+ [extracellular] + Valyl-Prolyl-Tryptophan [extracellular] → H+ [cytosol] + Valyl-Prolyl-Tryptophan [cytosol] | several | - | SLC15A1 or SLC15A2 | - Closed in the default model.
Transport of ValSerArg, Extracellular | H+ [extracellular] + Valyl-Seryl-Arginine [extracellular] → H+ [cytosol] + Valyl-Seryl-Arginine [cytosol] | several | - | SLC15A1 or SLC15A2 | - Closed in the default model.
Transport of ValTrpPhe, Extracellular | H+ [extracellular] + Valyl-Tryptophanyl-Phenylalanine [extracellular] → H+ [cytosol] + Valyl-Tryptophanyl-Phenylalanine [cytosol] | several | - | SLC15A1 or SLC15A2 | - Closed in the default model.
Transport of ValTrpVal, Extracellular | H+ [extracellular] + Valyl-Tryptophanyl-Valine [extracellular] → H+ [cytosol] + Valyl-Tryptophanyl-Valine [cytosol] | several | - | SLC15A1 or SLC15A2 | - Closed in the default model.
Transport of ValVal, Extracellular | H+ [extracellular] + Valyl-Valine [extracellular] → H+ [cytosol] + Valyl-Valine [cytosol] | several | - | SLC15A1 or SLC15A2 | - Closed in the default model.
Transport of TrpGlyAsp, Extracellular | H+ [extracellular] + Tryptophanyl-Glycyl-Aspartate [extracellular] → H+ [cytosol] + Tryptophanyl-Glycyl-Aspartate [cytosol] | several | - | SLC15A1 or SLC15A2 | - Closed in the default model.
Transport of 1-Gamma-Linolenoyl-Cholesterol, Cholesterol-Ester (18:3, Delta 6, 9, 12) | 1-Gamma-Linolenoyl-Cholesterol, Cholesterol-Ester (18:3, Delta 6, 9, 12) [extracellular] → 1-Gamma-Linolenoyl-Cholesterol, Cholesterol-Ester (18:3, Delta 6, 9, 12) [cytosol] | several | - | - | - Closed in the default model.
Intracellular Transport of 1-Gamma-Linolenoyl-Cholesterol, Cholesterol-Ester (18:3, Delta 6, 9, 12) | 1-Gamma-Linolenoyl-Cholesterol, Cholesterol-Ester (18:3, Delta 6, 9, 12) [cytosol] → 1-Gamma-Linolenoyl-Cholesterol, Cholesterol-Ester (18:3, Delta 6, 9, 12) [lysosome] | several | - | - | - Closed in the default model.
Transport of 1-Gamma-Linolenoyl-Cholesterol, Cholesterol-Ester (18:2, Delta 9, 12) | 1-Linoleoyl-Cholesterol, Cholesterol-Ester (18:2, Delta 9, 12) [extracellular] → 1-Linoleoyl-Cholesterol, Cholesterol-Ester (18:2, Delta 9, 12) [cytosol] | several | - | - | - Closed in the default model.
Intracellular Transport of 1-Linoleoyl-Cholesterol, Cholesterol-Ester (18:2, Delta 9, 12) | 1-Linoleoyl-Cholesterol, Cholesterol-Ester (18:2, Delta 9, 12) [cytosol] → 1-Linoleoyl-Cholesterol, Cholesterol-Ester (18:2, Delta 9, 12) [lysosome] | several | - | - | - Closed in the default model.
Transport of 1-Vaccenoyl-Cholesterol, Cholesterol-Ester (18:1, Delta 11) | 1-Vaccenoyl-Cholesterol, Cholesterol-Ester (18:1, Delta 11) [extracellular] → 1-Vaccenoyl-Cholesterol, Cholesterol-Ester (18:1, Delta 11) [cytosol] | several | - | - | - Closed in the default model.
Intracellular Transport of 1-Vaccenoyl-Cholesterol, Cholesterol-Ester (18:1, Delta 11) | 1-Vaccenoyl-Cholesterol, Cholesterol-Ester (18:1, Delta 11) [cytosol] → 1-Vaccenoyl-Cholesterol, Cholesterol-Ester (18:1, Delta 11) [lysosome] | several | - | - | - Closed in the default model.
Transport of 1-Timnodnoyl-Cholesterol, Cholesterol-Ester (20:5, Delta 5, 8, 11, 14, 17) | 1-Timnodnoyl-Cholesterol, Cholesterol-Ester (20:5, Delta 5,8,11,14,17) [extracellular] → 1-Timnodnoyl-Cholesterol, Cholesterol-Ester (20:5, Delta 5,8,11,14,17) [cytosol] | several | - | - | - Closed in the default model.
Intracellular Transport of 1-Timnodnoyl-Cholesterol, Cholesterol-Ester (20:5, Delta 5, 8, 11, 14, 17) | 1-Timnodnoyl-Cholesterol, Cholesterol-Ester (20:5, Delta 5,8,11,14,17) [cytosol] → 1-Timnodnoyl-Cholesterol, Cholesterol-Ester (20:5, Delta 5,8,11,14,17) [lysosome] | several | - | - | - Closed in the default model.
Transport of Cholesteryl Arachidonate, Cholesterol-Ester (20:4, Delta 5, 8, 11, 14) | Cholesteryl Arachidonate, Cholesterol-Ester (20:4, Delta 5,8,11,14) [extracellular] → Cholesteryl Arachidonate, Cholesterol-Ester (20:4, Delta 5,8,11,14) [cytosol] | several | - | - | - Closed in the default model.
Intracellular Transport of Cholesteryl Arachidonate, Cholesterol-Ester (20:4, Delta 5, 8, 11, 14) | Cholesteryl Arachidonate, Cholesterol-Ester (20:4, Delta 5,8,11,14) [cytosol] → Cholesteryl Arachidonate, Cholesterol-Ester (20:4, Delta 5,8,11,14) [lysosome] | several | - | - | - Closed in the default model.
Transport of Cholesteryl Docosahexanoate, Cholesterol-Ester (22:6, Delta 4, 7, 10, 13, 16, 19) | Cholesteryl Docosahexanoate, Cholesterol-Ester (22:6, Delta 4,7,10,13,16,19) [extracellular] → Cholesteryl Docosahexanoate, Cholesterol-Ester (22:6, Delta 4,7,10,13,16,19) [cytosol] | several | - | - | - Closed in the default model.
Intracellular Transport of Cholesteryl Docosahexanoate, Cholesterol-Ester (22:6, Delta 4, 7, 10, 13, 16, 19) | Cholesteryl Docosahexanoate, Cholesterol-Ester (22:6, Delta 4,7,10,13,16,19) [cytosol] → Cholesteryl Docosahexanoate, Cholesterol-Ester (22:6, Delta 4,7,10,13,16,19) [lysosome] | several | - | - | - Closed in the default model.
Transport of 3-Hydroxy Butyryl Carnitine | 3-Hydroxy Butyryl Carnitine [extracellular] ⇌ 3-Hydroxy Butyryl Carnitine [cytosol] | several | - | - | -
Transport of 3-Hydroxydodecanoylcarnitine | 3-Hydroxydodecanoylcarnitine [extracellular] ⇌ 3-Hydroxydodecanoylcarnitine [cytosol] | several | - | - | -
Transport of 3-Hydroxydecanoylcarnitine | 3-Hydroxydecanoylcarnitine [extracellular] ⇌ 3-Hydroxydecanoylcarnitine [cytosol] | several | - | - | -
Transport of 3-Hydroxyhexadecenoylcarnitine | 3-Hydroxyhexadecenoylcarnitine [extracellular] ⇌ 3-Hydroxyhexadecenoylcarnitine [cytosol] | several | - | - | -
Transport of 3-Hydroxyhexadecanoylcarnitine | 3-Hydroxyhexadecanoylcarnitine [extracellular] ⇌ 3-Hydroxyhexadecanoylcarnitine [cytosol] | several | - | - | -
Transport of 3-Hydroxy-Isovaleryl Carnitine | 3-Hydroxy-Isovaleryl Carnitine [extracellular] ⇌ 3-Hydroxy-Isovaleryl Carnitine [cytosol] | several | - | - | -
Transport of 3-Hydroxyoctadecadienoylcarnitine | 3-Hydroxyoctadecadienoylcarnitine [extracellular] ⇌ 3-Hydroxyoctadecadienoylcarnitine [cytosol] | several | - | - | -
Transport of 3-Hydroxyoctadecanoyl Carnitine | 3-Hydroxyoctadecanoyl Carnitine [extracellular] ⇌ 3-Hydroxyoctadecanoyl Carnitine [cytosol] | several | - | - | -
Transport of 3-Hydroxy-Octadecenoyl Carnitine | 3-Hydroxy-Octadecenoyl Carnitine [extracellular] → 3-Hydroxy-Octadecenoyl Carnitine [cytosol] | several | - | - | - Closed in the default model.
Transport of 3-Hydroxy-Tetradecanoyl Carnitine | 3-Hydroxy-Tetradecanoyl Carnitine [extracellular] ⇌ 3-Hydroxy-Tetradecanoyl Carnitine [cytosol] | several | - | - | -
Transport of 3-Hydroxy Tetradecenoyl-7-Carnitine | 3-Hydroxy Tetradecenoyl-7-Carnitine [extracellular] ⇌ 3-Hydroxy Tetradecenoyl-7-Carnitine [cytosol] | several | - | - | -
Transport of 3-Hydroxy Trans7, 10-Hexadecadienoyl Carnitine | 3-Hydroxy Trans7,10-Hexadecadienoyl Carnitine [extracellular] ⇌ 3-Hydroxy Trans7,10-Hexadecadienoyl Carnitine [cytosol] | several | - | - | -
Transport of 3-Hydroxy Trans5, 8Tetradecadienoyl Carnitine | 3-Hydroxy Trans5,8Tetradecadienoyl Carnitine [extracellular] ⇌ 3-Hydroxy Trans5,8Tetradecadienoyl Carnitine [cytosol] | several | - | - | -
Transport of Decenoyl Carnitine | Decenoyl Carnitine [extracellular] → Decenoyl Carnitine [cytosol] | several | - | - | - Closed in the default model.
Transport of Decanoyl Carnitine | Decanoyl Carnitine [extracellular] ⇌ Decanoyl Carnitine [cytosol] | several | - | - | -
Transport of Sebacoyl Carnitine | Sebacoyl Carnitine [extracellular] → Sebacoyl Carnitine [cytosol] | several | - | - | - Closed in the default model.
Transport of Dodecanedioyl Carnitine | Dodecanedioyl Carnitine [extracellular] ⇌ Dodecanedioyl Carnitine [cytosol] | several | - | - | -
Transport of Hexadecanedioic Acid Mono-L-Carnitine Ester | Hexadecanedioic Acid Mono-L-Carnitine Ester [extracellular] ⇌ Hexadecanedioic Acid Mono-L-Carnitine Ester [cytosol] | several | - | - | -
Transport of Malonyl Carnitine | Malonyl Carnitine [extracellular] → Malonyl Carnitine [cytosol] | several | - | - | - Closed in the default model.
Transport of Succinyl Carnitine | Succinyl Carnitine [extracellular] ⇌ Succinyl Carnitine [cytosol] | several | - | - | -
Transport of Tiglyl Carnitine | Tiglyl Carnitine [extracellular] ⇌ Tiglyl Carnitine [cytosol] | several | - | - | -
Transport of Glutaryl Carnitine | Glutaryl Carnitine [extracellular] ⇌ Glutaryl Carnitine [cytosol] | several | - | - | -
Transport of Adipoyl Carnitine | Adipoyl Carnitine [extracellular] ⇌ Adipoyl Carnitine [cytosol] | several | - | - | -
Transport of Octenoyl Carnitine | Octenoyl Carnitine [extracellular] → Octenoyl Carnitine [cytosol] | several | - | - | - Closed in the default model.
Transport of Octanoyl Carnitine | L-octanoylcarnitine [extracellular] → L-octanoylcarnitine [cytosol] | several | - | - | - Closed in the default model.
Transport of Suberyl Carnitine | Suberyl Carnitine [extracellular] → Suberyl Carnitine [cytosol] | several | - | - | - Closed in the default model.
Transport of Lauroyl Carnitine | Lauroyl Carnitine [extracellular] → Lauroyl Carnitine [cytosol] | several | - | - | - Closed in the default model.
Transport of Dodecenoyl Carnitine | Dodecenoyl Carnitine [extracellular] → Dodecenoyl Carnitine [cytosol] | several | - | - | - Closed in the default model.
Transport of Decadienoyl Carnitine | Decadienoyl Carnitine [extracellular] → Decadienoyl Carnitine [cytosol] | several | - | - | - Closed in the default model.
Transport of Isovaleryl Carnitine | Isovaleryl Carnitine [extracellular] ⇌ Isovaleryl Carnitine [cytosol] | several | - | - | -
Transport of Tetradecadienoyl Carnitine | Tetradecadienoyl Carnitine [extracellular] → Tetradecadienoyl Carnitine [cytosol] | several | - | - | - Closed in the default model.
Transport of Tetradecenoyl Carnitine | Tetradecenoyl Carnitine [extracellular] → Tetradecenoyl Carnitine [cytosol] | several | - | - | - Closed in the default model.
Intracellular Transport for Benzoyl-Glycine | hippurate [mitochondria] ⇌ hippurate [cytosol] | several | - | - | -
Transport of Hippurate (Benzoylglycine), Extracellular | hippurate [cytosol] ⇌ hippurate [extracellular] | several | - | - | -
Transport of Phenylacetylglycine, Mitochondrial | phenylacetylglycine [mitochondria] → phenylacetylglycine [cytosol] | several | - | - | - Closed in the default model.
Transport of phenylacetylglycine | phenylacetylglycine [cytosol] → phenylacetylglycine [extracellular] | several | - | - | 19072164 Closed in the default model.
Transport of Hexanoate (N-C6:0), Mitochondrial | Hexanoate (N-C6:0) [mitochondria] → Hexanoate (N-C6:0) [cytosol] | several | - | - | - Closed in the default model.
Transport of Hexanoate (N-C6:0), Extracellular | Hexanoate (N-C6:0) [cytosol] → Hexanoate (N-C6:0) [extracellular] | several | - | - | - Closed in the default model.
Transport of Hexanoate (N-C6:0), Peroxisome | Hexanoate (N-C6:0) [peroxisome] → Hexanoate (N-C6:0) [cytosol] | several | - | - | - Closed in the default model.
Intracellular Transport of Pacald | phenylacetaldehyde [cytosol] → phenylacetaldehyde [mitochondria] | several | - | - | - Closed in the default model.
Transport of Homocystine | L-Homocystine [cytosol] ⇌ L-Homocystine [extracellular] | several | - | - | -
3-Methoxytyramine Secretion via Secretory Vesicle (ATP Driven) | 3 3-methoxytyramine [cytosol] + 2 ATP [cytosol] + 2 H2O [cytosol] → 2 ADP [cytosol] + 2 H+ [cytosol] + 2 Pi [cytosol] + 3 3-methoxytyramine [extracellular] | several | - | - | 21749716 Closed in the default model.
Homocysteine Transport, Extracellular | homocysteine [extracellular] ⇌ homocysteine [cytosol] | several | - | - | 21749716
Proton Diffusion | H+ [extracellular] → H+ [cytosol] | several | - | - | 21749716 Closed in the default model.
Thiamine Monophosphate Transport (Passive - Red Blood Cell) | thiamin-P [extracellular] → thiamin-P [cytosol] | several | - | - | 21749716 Closed in the default model.
Core4 (Mucin O-Glycan) Export | core 4 [Golgi apparatus] → core 4 [extracellular] | several | - | - | 25901891 Closed in the default model.
Core5 (Mucin O-Glycan) Export | core 5 [Golgi apparatus] → core 5 [extracellular] | several | - | - | 25901891 Closed in the default model.
Core7 (Mucin O-Glycan) Export | core 7 [Golgi apparatus] → core 7 [extracellular] | several | - | - | 25901891 Closed in the default model.
Core8 (Mucin O-Glycan) Export | core 8 [Golgi apparatus] → core 8 [extracellular] | several | - | - | 25901891 Closed in the default model.
Dst_Antigen (Mucin O-Glycan) Export | disialyl-T antigen [Golgi apparatus] → disialyl-T antigen [extracellular] | several | - | - | 25901891
De-Fuc Form of Pa6 (W/O Peptide Linkage) Transport, Lysosome to Extracellular | de-Fuc form of PA6 (wo peptide linkage) [extracellular] ⇌ de-Fuc form of PA6 (wo peptide linkage) [cytosol] | several | - | - | 25901891
Stn_Antigen (Mucin O-Glycan) Export | sialyl-Tn antigen [Golgi apparatus] → sialyl-Tn antigen [extracellular] | several | - | - | 25901891
Transport of F1Alpha, Lysosomal | F1alpha [extracellular] ⇌ F1alpha [lysosome] | several | 6.2.1.2 | - | -
Transport of F1Alpha, Golgi Apparatus | F1alpha [extracellular] → F1alpha [Golgi apparatus] | several | - | - | - Closed in the default model.
MAR08259 | F1alpha [Golgi apparatus] → F1alpha [lysosome] | several | - | - | - Closed in the default model.
Transport of gncore  1, Golgi Apparatus | glcnac-alpha-1,4-core 1 [Golgi apparatus] → glcnac-alpha-1,4-core 1 [cytosol] | several | - | - | - Closed in the default model.
Extracellular Transport of gncore  1 | glcnac-alpha-1,4-core 1 [cytosol] → glcnac-alpha-1,4-core 1 [extracellular] | several | - | - | - Closed in the default model.
Transport of 3-(4-Hydroxyphenyl)Lactate, Mitochondrial | 4-hydroxyphenyllactate [cytosol] + H+ [cytosol] → H+ [mitochondria] + 4-hydroxyphenyllactate [mitochondria] | several | - | - | - Closed in the default model.
Transport of 3-Hydroxy-Isobutyrate, Mitochondrial | 3-hydroxyisobutyrate [mitochondria] → 3-hydroxyisobutyrate [cytosol] | several | - | - | -
Transport of 3-Hydroxy-2-Methylpropanoate, Diffusion | 3-hydroxyisobutyrate [cytosol] ⇌ 3-hydroxyisobutyrate [extracellular] | several | 3.1.1.4 | - | -
Transport of 3-Hydroxypropionate, Mitochondrial | hydracrylate [cytosol] ⇌ hydracrylate [mitochondria] | several | - | - | -
Transport of N-Acetyl-L-Glutamate, Mitochondrial | N-acetyl-L-glutamate [cytosol] ⇌ N-acetyl-L-glutamate [mitochondria] | several | 6.2.1.2 | - | -
Transport of L-Homoserine, Mitochondrial | homoserine [mitochondria] → homoserine [cytosol] | several | - | - | - Closed in the default model.
Transport of Phosphatidyl Glycerol Phosphate, Mitochondrial | PGP-CL pool [mitochondria] → PGP-CL pool [cytosol] | several | 6.2.1.2 | - | - Closed in the default model.
Transport of O-Methylhippurate, Extracellular | O-methylhippurate [cytosol] → O-methylhippurate [extracellular] | several | - | - | 4436409 Closed in the default model.
Transport of Prostaglandin E2, Mitochondrial | prostaglandin E2 [mitochondria] → prostaglandin E2 [cytosol] | several | - | - | - Closed in the default model.
Transport of 5Alpha-Cholest-7-En-3Beta-Ol, Endoplasmatic Reticulum | lathosterol [cytosol] ⇌ lathosterol [endoplasmic reticulum] | several | - | - | -
Transport of Phosphatidylglycerol, Endoplasmatic Reticulum | PG-CL pool [mitochondria] ⇌ PG-CL pool [cytosol] | several | - | - | -
Phosphatidylglycerol Transport | PG-CL pool [extracellular] ⇌ PG-CL pool [cytosol] | several | 3.1.3.18 | - | 2164460, 6290284
Phosphatidylglycerol Transport by ABCa3 | ATP [cytosol] + H2O [cytosol] + PG-CL pool [cytosol] → ADP [cytosol] + H+ [cytosol] + Pi [cytosol] + PG-CL pool [extracellular] | several | - | ABCA3 | - Closed in the default model.
Transport of Phosphorylase-Limit Dextrin | glycogenin G4G4 [cytosol] → glycogenin G4G4 [extracellular] | several | - | - | - Closed in the default model.
Transport of 3Alpha, 7Alpha-Dihydroxy-5Beta-Cholestanate, Active Transport | 3alpha,7alpha-dihydroxy-5beta-cholestanate [cytosol] + ATP [cytosol] + H2O [cytosol] → ADP [cytosol] + H+ [cytosol] + Pi [cytosol] + 3alpha,7alpha-dihydroxy-5beta-cholestanate [extracellular] | several | - | ABCB11 or ABCC3 or ABCC11 | 19498215 Closed in the default model.
Transport of 3Alpha, 7Alpha-Dihydroxy-5Beta-Cholestanate, Sodium Symport | 3alpha,7alpha-dihydroxy-5beta-cholestanate [cytosol] + Na+ [cytosol] ⇌ Na+ [extracellular] + 3alpha,7alpha-dihydroxy-5beta-cholestanate [extracellular] | several | - | SLC10A1 | 19498215
Transport of 3Alpha, 7Alpha, 12Alpha-Trihydroxy-5Beta-Cholestanoate, Active Transport | 3alpha,7alpha,12alpha-trihydroxy-5beta-cholestanate [cytosol] + ATP [cytosol] + H2O [cytosol] → ADP [cytosol] + H+ [cytosol] + Pi [cytosol] + 3alpha,7alpha,12alpha-trihydroxy-5beta-cholestanate [extracellular] | several | - | ABCB11 or ABCC3 or ABCC11 | 19498215 Closed in the default model.
Transport of 3Alpha, 7Alpha, 12Alpha-Trihydroxy-5Beta-Cholestanoate, Sodium Symport | 3alpha,7alpha,12alpha-trihydroxy-5beta-cholestanate [cytosol] + Na+ [cytosol] ⇌ Na+ [extracellular] + 3alpha,7alpha,12alpha-trihydroxy-5beta-cholestanate [extracellular] | several | - | SLC10A1 | 19498215
Transport of 5Beta-Cholestane-3Alpha, 7Alpha, 26-Triol, Active Transport | 5beta-cholestane-3alpha,7alpha,26-triol [cytosol] + ATP [cytosol] + H2O [cytosol] → ADP [cytosol] + H+ [cytosol] + Pi [cytosol] + 5beta-cholestane-3alpha,7alpha,26-triol [extracellular] | several | - | ABCB11 or ABCC3 or ABCC11 | 19498215 Closed in the default model.
Transport of 5Beta-Cholestane-3Alpha, 7Alpha, 26-Triol, Sodium Symport | 5beta-cholestane-3alpha,7alpha,26-triol [cytosol] + Na+ [cytosol] → Na+ [extracellular] + 5beta-cholestane-3alpha,7alpha,26-triol [extracellular] | several | - | SLC10A1 | 19498215 Closed in the default model.
Transport of 7-Ketolithocholate, Active Transport | ATP [cytosol] + H2O [cytosol] + 7-Ketolithocholate [cytosol] → ADP [cytosol] + H+ [cytosol] + Pi [cytosol] + 7-Ketolithocholate [extracellular] | several | - | ABCB11 or ABCC3 or ABCC11 | 19498215 Closed in the default model.
Transport of 7-Ketolithocholate, Sodium Symport | Na+ [cytosol] + 7-Ketolithocholate [cytosol] → Na+ [extracellular] + 7-Ketolithocholate [extracellular] | several | - | SLC10A1 | 19498215 Closed in the default model.
Transport of Glycylleucine by the Apical Pept1 Amino Acid Transporters | H+ [extracellular] + Glycylleucine [extracellular] → H+ [cytosol] + Glycylleucine [cytosol] | several | - | SLC15A1 | 7858848, 14965252, 14977407, 10330047
Transport of Phenylpyruvate via Proton Symport | H+ [extracellular] + phenylpyruvate [extracellular] ⇌ H+ [cytosol] + phenylpyruvate [cytosol] | several | - | SLC16A7 or SLC16A3 or SLC16A1 | 4418160
Transport of Phenylpyruvate via Proton Symport, Mitochondrial | H+ [mitochondria] + phenylpyruvate [mitochondria] ⇌ H+ [cytosol] + phenylpyruvate [cytosol] | several | - | MPC1 and MPC2 | 22883228, 25748677
Transport 3-Methoxy-4-Hydroxymandelate, Extracellular | vanillylmandelate [cytosol] → vanillylmandelate [extracellular] | several | - | - | 15317907
Transport of Glyoxylate, Extracellular | glyoxalate [cytosol] → glyoxalate [extracellular] | several | - | - | 17055076, 23966945
2-Methylbutyrylglycine Transport, Mitochondrial | 2-methylbutyrylglycine [mitochondria] → 2-methylbutyrylglycine [cytosol] | several | - | - | - Closed in the default model.
3-Methyl-Crotonyl-Glycine Transport, Mitochondrial | 3-methylcrotonoylglycine [mitochondria] → 3-methylcrotonoylglycine [cytosol] | several | - | - | - Closed in the default model.
Isovalerylglycine Transport, Mitochondrial | isovalerylglycine [mitochondria] → isovalerylglycine [cytosol] | several | - | - | -
Transport of N-Acetyl-Tyrosine into Cytosol | N-Acetyl-Tyrosine [mitochondria] → N-Acetyl-Tyrosine [cytosol] | several | - | - | 7705801, 2507878, 11005799 Closed in the default model.
Secretion of N-Acetyl-Tyrosine | N-Acetyl-Tyrosine [cytosol] → N-Acetyl-Tyrosine [extracellular] | several | - | - | 7705801, 2507878, 11005799 Closed in the default model.
Transport of Succinylacetone | Succinylacetone [cytosol] → Succinylacetone [extracellular] | several | - | - | -
Transport of Acetyl-Vanilalanine | N-Acetylvanilalanine [mitochondria] → N-Acetylvanilalanine [cytosol] | several | - | - | - Closed in the default model.
Secretion of Acetyl-Vanilalanine | N-Acetylvanilalanine [cytosol] → N-Acetylvanilalanine [extracellular] | several | - | - | - Closed in the default model.
Secretion of Vanil-Lactate | Vanil-Lactate [cytosol] → Vanil-Lactate [extracellular] | several | - | - | - Closed in the default model.
Transport of 2-Hydroxy-3-Methyl-Valerate | 2-Hydroxy-3-Methyl-Valerate [cytosol] ⇌ 2-Hydroxy-3-Methyl-Valerate [extracellular] | several | - | - | -
Transport of 2-Hydroxy-Isovalerate | 2-Hydroxy-Isovalerate [cytosol] ⇌ 2-Hydroxy-Isovalerate [extracellular] | several | - | - | -
Transport of 2-Methyl-3-Hydroxy-Butyrate, Mitochondrial | 2-Methyl-3-Hydroxy-Butyrate [mitochondria] → 2-Methyl-3-Hydroxy-Butyrate [cytosol] | several | - | - | - Closed in the default model.
Transport of 2-Methyl-3-Hydroxy-Butyrate, Extracellular | 2-Methyl-3-Hydroxy-Butyrate [cytosol] → 2-Methyl-3-Hydroxy-Butyrate [extracellular] | several | - | - | - Closed in the default model.
Transport of 2-Methyl-3-Oxo-Valerate, Mitochondrial | 2-Methyl-3-Oxo-Valerate [mitochondria] → 2-Methyl-3-Oxo-Valerate [cytosol] | several | - | - | -
Transport of 2-Methyl-3-Hydroxy-Valerate | 2-Methyl-3-Hydroxy-Valerate [cytosol] → 2-Methyl-3-Hydroxy-Valerate [extracellular] | several | - | - | -
Transport of 3-Hydroxy-3-Methyl-Glutarate | 3-Hydroxy-3-Methyl-Glutarate [cytosol] → 3-Hydroxy-3-Methyl-Glutarate [extracellular] | several | - | - | -
Transport of 3-Methyl-Glutaconate, Mitochondrial | 3-Methyl-Glutaconate [mitochondria] → 3-Methyl-Glutaconate [cytosol] | several | - | - | - Closed in the default model.
Transport of 3-Methyl-Glutaconate, Extracellular | 3-Methyl-Glutaconate [cytosol] → 3-Methyl-Glutaconate [extracellular] | several | - | - | - Closed in the default model.
Transport of 3-Methyl-Glutarate | 3-Methyl-Glutarate [cytosol] → 3-Methyl-Glutarate [extracellular] | several | - | - | - Closed in the default model.
Transport of Propionyl-Glycine, Mitochondrial | Propionyl-Glycine [mitochondria] → Propionyl-Glycine [cytosol] | several | - | - | - Closed in the default model.
Transport of Propionyl-Glycine, Extracellular | Propionyl-Glycine [cytosol] → Propionyl-Glycine [extracellular] | several | - | - | - Closed in the default model.
Transport of Mevalonate-Lactone | Mevalonate-Lactone [cytosol] → Mevalonate-Lactone [extracellular] | several | - | - | 11522061 Closed in the default model.
Transport of Tiglylglycine, Mitochondrial | Tiglyl Glycine [mitochondria] → Tiglyl Glycine [cytosol] | several | - | - | - Closed in the default model.
Transport of Tiglylglycine, Extracellular | Tiglyl Glycine [cytosol] → Tiglyl Glycine [extracellular] | several | - | - | - Closed in the default model.
Transport of 3-Hydroxy-Glutarate, Mitochondrial | 3-Hydroxy-Glutarate [mitochondria] → 3-Hydroxy-Glutarate [cytosol] | several | - | - | 16573641, 18348873, 16111821
Transport of 3-Hydroxy-Glutarate, Extracellular | 3-Hydroxy-Glutarate [cytosol] → 3-Hydroxy-Glutarate [extracellular] | several | - | - | 16573641, 18348873, 16111821 Closed in the default model.
Transport of Glutaconate, Mitochondrial | Glutaconate [mitochondria] → Glutaconate [cytosol] | several | - | - | 15922108 Closed in the default model.
Transport of Glutaconate, Extracellular | Glutaconate [cytosol] → Glutaconate [extracellular] | several | - | - | 15922108 Closed in the default model.
Transport of 3-Hydroxy-Isovalerate, Mitochondrial | 3-Hydroxyisovaleric Acid [mitochondria] → 3-Hydroxyisovaleric Acid [cytosol] | several | - | - | 4684367, 7116632 Closed in the default model.
Transport of 3-Hydroxy-Isovalerate, Extracellular | 3-Hydroxyisovaleric Acid [cytosol] → 3-Hydroxyisovaleric Acid [extracellular] | several | - | - | 4684367, 7116632 Closed in the default model.
Transport of 3-Hydroxy-Adipate, Peroxisomal | 3-Hydroxy-Adipate [peroxisome] → 3-Hydroxy-Adipate [cytosol] | several | - | - | 2739576 Closed in the default model.
Transport of 3-Hydroxy-Adipate, Extracellular | 3-Hydroxy-Adipate [cytosol] → 3-Hydroxy-Adipate [extracellular] | several | - | - | 2739576 Closed in the default model.
Transportof 3-Hydroxy-Sebacic Acid, Peroxisomal | 3-Hydroxy-Sebacic Acid [peroxisome] → 3-Hydroxy-Sebacic Acid [cytosol] | several | - | - | 8295400, 14708889, 1444166 Closed in the default model.
Transport of 3-Hydroxy-Sebacic Acid, Extracellular | 3-Hydroxy-Sebacic Acid [cytosol] → 3-Hydroxy-Sebacic Acid [extracellular] | several | 2.3.1.1 | - | 8295400, 14708889, 1444166 Closed in the default model.
Transport of 3-Hydoxy-Suberic Acid, Peroxisomal | 3-Hydoxy-Suberic Acid [peroxisome] → 3-Hydoxy-Suberic Acid [cytosol] | several | - | - | 2001377 Closed in the default model.
Transport of 3-Hydoxy-Suberic Acid, Extracellular | 3-Hydoxy-Suberic Acid [cytosol] → 3-Hydoxy-Suberic Acid [extracellular] | several | - | - | 2001377 Closed in the default model.
Transport of 5-Hydroxy-Hexanoate, Extracellular | 5-Hydroxyhexanoic Acid [cytosol] → 5-Hydroxyhexanoic Acid [extracellular] | several | 2.6.1.2 | - | 8371066 Closed in the default model.
Transport of 7-Hydroxy-Octanoate, Extracellular | 7-Hydroxy-Octanoate [cytosol] → 7-Hydroxy-Octanoate [extracellular] | several | - | - | 8799296, 2094705 Closed in the default model.
Transport of Ethylmalonic Acid | Ethylmalonic Acid [cytosol] → Ethylmalonic Acid [extracellular] | several | - | - | 500826, 8283379, 22133302, 8725270 Closed in the default model.
Transport of Hexanoyl-Glycine | Hexanoyl-Glycine [cytosol] → Hexanoyl-Glycine [extracellular] | several | - | - | 500826, 8283379, 22133302, 8725270 Closed in the default model.
Transport of Methyl-Succinate | Methyl-Succinate [cytosol] → Methyl-Succinate [extracellular] | several | - | - | 8799296, 2094705 Closed in the default model.
Transport of Suberyl-Glycine | Suberyl-Glycine [cytosol] → Suberyl-Glycine [extracellular] | several | - | - | 2775902, 947635 Closed in the default model.
Transport of 4-Hydroxy-Butyrate, Mitochondrial | 4-Hydroxy-Butyrate [mitochondria] → 4-Hydroxy-Butyrate [cytosol] | several | - | - | 9553943, 3126356
Transport of 4-Hydroxy-Butyrate, Extracellular | 4-Hydroxy-Butyrate [cytosol] → 4-Hydroxy-Butyrate [extracellular] | several | - | - | 9553943, 3126356
1-Alkyl 2-Acylglycerol 3-Phosphocholine Transport | 1-alkyl-2-lysoglycerol-3-phosphocholine [cytosol] + ATP [cytosol] + H2O [cytosol] → 1-alkyl-2-lysoglycerol-3-phosphocholine [extracellular] + ADP [cytosol] + H+ [cytosol] + Pi [cytosol] | several | 3.6.3.44, 3.6.3.1 | ABCB4 or ATP8B1 or ATP8B2 or ABCA1 or ATP10A | 9070263, 11355874, 25947375 Closed in the default model.
Transport of 1-Alkyl 2-Acteylglycerol 3-Phosphocholine | 2-acetyl-1-alkyl-sn-glycero-3-phosphocholine [cytosol] + ATP [cytosol] + H2O [cytosol] → 2-acetyl-1-alkyl-sn-glycero-3-phosphocholine [extracellular] + ADP [cytosol] + H+ [cytosol] + Pi [cytosol] | several | 3.6.3.44, 3.6.3.1 | ABCB4 or ATP8B1 or ATP8B2 or ABCA1 or ATP10A | 9070263, 11355874, 25947375 Closed in the default model.
Transport of Sphingomyeline | SM pool [cytosol] → SM pool [extracellular] | several | - | - | - Closed in the default model.
Extracellular Transport of Digalactosylceramidesulfate, Active Transport | ATP [cytosol] + digalactosylceramidesulfate [cytosol] + H2O [cytosol] → ADP [cytosol] + digalactosylceramidesulfate [extracellular] + H+ [cytosol] + Pi [cytosol] | several | 3.6.3.44 | ABCB1 or ABCC1 | -
Extracellular Transport of Sphingomyeline, Active Transport | ATP [cytosol] + H2O [cytosol] + SM pool [cytosol] → ADP [cytosol] + H+ [cytosol] + Pi [cytosol] + SM pool [extracellular] | several | 3.6.3.44 | ABCB1 or ABCC1 | -
Transport of 2-Hydroxy-Glutarate, Extracellular | 2-Hydroxy-Glutarate [cytosol] → 2-Hydroxy-Glutarate [extracellular] | several | - | - | 16573641 Closed in the default model.
Transport of Glutarate, Extracellular | Glutarate [cytosol] → Glutarate [extracellular] | several | - | - | - Closed in the default model.
Transport of 7Z, 10Z-Hexadecadienoic Acid into Cytosol | 7Z,10Z-Hexadecadienoic Acid [mitochondria] + H+ [inner mitochondria] → H+ [mitochondria] + 7Z,10Z-Hexadecadienoic Acid [cytosol] | several | - | UCP1 | 20388489, 18628202, 11446442, 10428973
Transport of 7Z, 10Z-Hexadecadienoic Acid into Extracellular Space | ATP [cytosol] + H2O [cytosol] + 7Z,10Z-Hexadecadienoic Acid [cytosol] → ADP [cytosol] + H+ [cytosol] + Pi [cytosol] + 7Z,10Z-Hexadecadienoic Acid [extracellular] | several | - | - | 24653705, 9831619, 5555776, 23104810
Transport of 7, 10, 13-Hexadecatrienoic Acid into Cytosol | (Z,Z,Z)-7,10,13-Hexadecatrienoic Acid [mitochondria] + H+ [inner mitochondria] → H+ [mitochondria] + (Z,Z,Z)-7,10,13-Hexadecatrienoic Acid [cytosol] | several | - | UCP1 | 20388489, 18628202, 11446442, 10428973
Transport of 7, 10, 13-Hexadecatrienoic Acid into Extracellular Space | ATP [cytosol] + H2O [cytosol] + (Z,Z,Z)-7,10,13-Hexadecatrienoic Acid [cytosol] → ADP [cytosol] + H+ [cytosol] + Pi [cytosol] + (Z,Z,Z)-7,10,13-Hexadecatrienoic Acid [extracellular] | several | - | - | 24653705, 9831619, 5555776, 23104810
Transport of Trans-Delta-2-Heptadecanoic Acid, Mitochondrial | Trans-Delta-2-Heptadecanoic Acid [mitochondria] + H+ [inner mitochondria] → H+ [mitochondria] + Trans-Delta-2-Heptadecanoic Acid [cytosol] | several | - | UCP1 | 20388489, 18628202, 11446442, 10428973
Transport of Trans-Delta-2-Heptadecanoic Acid, Extracellular | ATP [cytosol] + H2O [cytosol] + Trans-Delta-2-Heptadecanoic Acid [cytosol] → ADP [cytosol] + H+ [cytosol] + Pi [cytosol] + Trans-Delta-2-Heptadecanoic Acid [extracellular] | several | - | - | 24653705, 9831619, 5555776, 23104810
Transport of Trans, Cis, Cis-2, 11, 14-Eicosatrienoic Acid | ATP [cytosol] + H2O [cytosol] + Trans,Cis,Cis-2,11,14-Eicosatrienoic Acid [cytosol] → ADP [cytosol] + H+ [cytosol] + Pi [cytosol] + Trans,Cis,Cis-2,11,14-Eicosatrienoic Acid [extracellular] | several | - | - | - Closed in the default model.
Transport of 5, 8, 11, 14, 17-Eicosapentenoic Acid, Mitochondrial | 5,8,11,14,17-Eicosapentenoic Acid [mitochondria] + H+ [inner mitochondria] → H+ [mitochondria] + 5,8,11,14,17-Eicosapentenoic Acid [cytosol] | several | - | UCP1 | 20388489, 18628202, 11446442, 10428973
Transport of 5, 8, 11, 14, 17-Eicosapentenoic Acid, Extracellular Space | ATP [cytosol] + H2O [cytosol] + 5,8,11,14,17-Eicosapentenoic Acid [cytosol] → ADP [cytosol] + H+ [cytosol] + Pi [cytosol] + 5,8,11,14,17-Eicosapentenoic Acid [extracellular] | several | - | - | 24653705, 9831619, 5555776, 23104810
Transport of Androst-4-Ene-3, 17-Dione, Extracellular | 4-androstene-3,17-dione [cytosol] + ATP [cytosol] + H2O [cytosol] → ADP [cytosol] + H+ [cytosol] + Pi [cytosol] + 4-androstene-3,17-dione [extracellular] | several | - | ABCB1 | 15290871
Transport of 5Alpha-Androstane-3Alpha, 17Beta-Diol, Extracellular | 5alpha-androstane-3alpha,17beta-diol [cytosol] + ATP [cytosol] + H2O [cytosol] → ADP [cytosol] + H+ [cytosol] + Pi [cytosol] + 5alpha-androstane-3alpha,17beta-diol [extracellular] | several | - | ABCB1 | 15290871
Transport of 2-Hydroxyestradiol-17Beta, Extracellular | 2-hydroxyestradiol-17beta [cytosol] + ATP [cytosol] + H2O [cytosol] → ADP [cytosol] + H+ [cytosol] + Pi [cytosol] + 2-hydroxyestradiol-17beta [extracellular] | several | - | ABCB1 | 15290871
Transport of 2-Methoxyestrone, Extracellular | 2-methoxyestrone [cytosol] + ATP [cytosol] + H2O [cytosol] → ADP [cytosol] + H+ [cytosol] + Pi [cytosol] + 2-methoxyestrone [extracellular] | several | - | ABCB1 | 15290871
Transport of 2-Methoxyestradiol-17Beta, Extracellular | 2-methoxyestradiol-17beta [cytosol] + ATP [cytosol] + H2O [cytosol] → ADP [cytosol] + H+ [cytosol] + Pi [cytosol] + 2-methoxyestradiol-17beta [extracellular] | several | - | ABCB1 | 15290871
Transport of 21-Hydroxyallopregnanolone, Extracellular | 21-hydroxyallopregnanolone [cytosol] + ATP [cytosol] + H2O [cytosol] → ADP [cytosol] + H+ [cytosol] + Pi [cytosol] + 21-hydroxyallopregnanolone [extracellular] | several | - | ABCB1 | 15290871
Transport of 11-Deoxycortisol, Extracellular | 11-deoxycortisol [cytosol] + ATP [cytosol] + H2O [cytosol] → ADP [cytosol] + H+ [cytosol] + Pi [cytosol] + 11-deoxycortisol [extracellular] | several | - | ABCB1 | 15290871
Transport of 11-Deoxycorticosterone, Extracellular | 11-deoxycorticosterone [cytosol] + ATP [cytosol] + H2O [cytosol] → ADP [cytosol] + H+ [cytosol] + Pi [cytosol] + 11-deoxycorticosterone [extracellular] | several | - | ABCB1 | 15290871
Transport of Pregnenolone, Extracellular | ATP [cytosol] + H2O [cytosol] + pregnenolone [cytosol] → ADP [cytosol] + H+ [cytosol] + Pi [cytosol] + pregnenolone [extracellular] | several | - | ABCB1 | 15290871
Transport of Allopregnanolone, Extracellular | allopregnanolone [cytosol] + ATP [cytosol] + H2O [cytosol] → ADP [cytosol] + H+ [cytosol] + Pi [cytosol] + allopregnanolone [extracellular] | several | - | ABCB1 | 15290871
Transport of 17Alpha-Hydroxyprogesterone, Extracellular | 17alpha-hydroxyprogesterone [cytosol] + ATP [cytosol] + H2O [cytosol] → ADP [cytosol] + H+ [cytosol] + Pi [cytosol] + 17alpha-hydroxyprogesterone [extracellular] | several | - | ABCB1 | 15290871
Transport of 17Alpha-Hydroxypregnenolone, Extracellular | 17alpha-hydroxypregnenolone [cytosol] + ATP [cytosol] + H2O [cytosol] → ADP [cytosol] + H+ [cytosol] + Pi [cytosol] + 17alpha-hydroxypregnenolone [extracellular] | several | - | ABCB1 | 15290871
Transport of 5Alpha-Pregnane-3, 20-Dione, Extracellular | 5alpha-pregnane-3,20-dione [cytosol] + ATP [cytosol] + H2O [cytosol] → ADP [cytosol] + H+ [cytosol] + Pi [cytosol] + 5alpha-pregnane-3,20-dione [extracellular] | several | - | ABCB1 | 15290871
Transport of Pregnenolone Sulfate, Extracellular | ATP [cytosol] + H2O [cytosol] + pregnenolone sulfate [cytosol] → ADP [cytosol] + H+ [cytosol] + Pi [cytosol] + pregnenolone sulfate [extracellular] | several | - | ABCB1 | 15290871
Transport of 17Alpha-Hydroxypregnenolone Sulfate, Extracellular | 17alpha-hydroxypregnenolone sulfate [cytosol] + ATP [cytosol] + H2O [cytosol] → ADP [cytosol] + H+ [cytosol] + Pi [cytosol] + 17alpha-hydroxypregnenolone sulfate [extracellular] | several | - | ABCB1 | 15290871
Transport (ATP-Dependent) into Extracellular Space | 4-hydroxy-2-nonenal [cytosol] + ATP [cytosol] + H2O [cytosol] → ADP [cytosol] + H+ [cytosol] + Pi [cytosol] + 4-hydroxy-2-nonenal [extracellular] | several | 3.6.3.44 | ABCC1 | 17121932
Transport by Glut-5 Transporter into Extracellular Space | D-glucarate [extracellular] → D-glucarate [cytosol] | several | - | SLC2A5 | 23084044 Closed in the default model.
2-Hydroxyphenylacetate Proton Symport, Cytosol | 2-hydroxyphenylacetate [cytosol] + H+ [cytosol] ⇌ H+ [extracellular] + 2-hydroxyphenylacetate [extracellular] | several | 3.6.3.44 | SLC16A1 | 15686408
N (8)-Acetylspermidinium Transport, Cytosol | N8-acetylspermidine [cytosol] ⇌ N8-acetylspermidine [extracellular] | several | - | SLC22A1 | 23851697
Facilitated Diffusion Through Uniport Oct2 into Extracellular Space | N-methylsalsolinol [cytosol] → N-methylsalsolinol [extracellular] | several | - | SLC22A2 | 17460754 Closed in the default model.
Facilitated Diffusion Through Uniport Oct2 into Extracellular Space | salsolinol [cytosol] ⇌ salsolinol [extracellular] | several | 3.6.3.44 | SLC22A2 | 17460754
Transport by Monocarboxylate Transporter-2 into Extracellular Space | H+ [extracellular] + 2-oxobutyrate [extracellular] ⇌ 2-oxobutyrate [cytosol] + H+ [cytosol] | several | - | SLC16A7 | 9786900, 17502341
MAR05348 | 2-oxobutyrate [cytosol] + H+ [cytosol] → 2-oxobutyrate [mitochondria] + H+ [mitochondria] | several | - | SLC16A8 or SLC16A6 or SLC16A7 or SLC16A3 or SLC16A1 or SLC16A4 or SLC16A5 | 12107270, 12739169, 12829793, 17245649, 18375207, 8476015, 8557697, 9786900 Closed in the default model.
MAR05349 | 2-oxobutyrate [mitochondria] + H+ [inner mitochondria] → 2-oxobutyrate [cytosol] + H+ [mitochondria] | several | - | SLC16A8 or SLC16A6 or SLC16A7 or SLC16A3 or SLC16A1 or SLC16A4 or SLC16A5 | 17603022, 6240978, 7876265 Closed in the default model.
Transport by ABCg2 into Extracellular Space | ATP [cytosol] + H2O [cytosol] + protoporphyrin [cytosol] → ADP [cytosol] + H+ [cytosol] + Pi [cytosol] + protoporphyrin [extracellular] | several | 3.6.3.44 | ABCG2 | 20705604
Tyraminium Proton Symport, Cytosol | H+ [cytosol] + tyramine [cytosol] ⇌ H+ [extracellular] + tyramine [extracellular] | several | 3.6.3.44 | SLC29A4 | 16099839
Tryptaminium Transport, Cytosol | H+ [cytosol] + tryptamine [cytosol] ⇌ H+ [extracellular] + tryptamine [extracellular] | several | - | SLC29A4 | 16099839, 22396231
Transport by Pmat Transporter into Extracellular Space | H+ [cytosol] + N-methylsalsolinol [cytosol] → H+ [extracellular] + N-methylsalsolinol [extracellular] | several | 3.6.3.44 | SLC29A4 | 26376205 Closed in the default model.